Tyrosine metabolism in Escherichia coli str K 12 substr MG1655
Subsystem of AGORA2 Escherichia coli str K 12 substr MG1655, a genome-scale metabolic model of Escherichia coli str K 12 substr MG1655, version 2.01. It holds 6 reactions and 7 genes.

1. Arogenate dehydrogenase (NAD+), EC 1.3.1.43
   L-Arogenate + NAD+ <-> CO2 + NADH + L-tyrosine  (cytosol)
   Genes: 511145.12.2698_10_23.peg

2. 2-iminoacetate synthase
   S-Adenosyl-L-methionine + NADPH + L-tyrosine <-> 5-Deoxyadenosine + H+ + Iminoglycine + L-methionine + NADP+ + p-Cresol  (cytosol)
   Genes: 511145.12.4103.peg

3. Tyrosine Transaminase, EC 2.6.1.1, 2.6.1.5, 2.6.1.57, 2.6.1.9
   2-Oxoglutarate + L-tyrosine <-> 3-(4-hydroxyphenyl)pyruvate + L-glutamate  (cytosol)
   Genes: 511145.12.2098_20.peg or 511145.12.4173_16.peg or 511145.12.959_21.peg

4. prephenate dehydrogenase, EC 1.3.1.12
   NAD+ + Prephenate -> 3-(4-hydroxyphenyl)pyruvate + CO2 + NADH  (cytosol)
   Genes: 511145.12.2698_10_23.peg

5. PrephenateNADP+ oxidoreductase(decarboxylating), EC 1.3.1.13
   NADP+ + Prephenate -> 3-(4-hydroxyphenyl)pyruvate + CO2 + NADPH  (cytosol)
   Genes: 511145.12.peg.2698

6. Tyramine:Oxygen Oxidoreductase (Deaminating) (Flavin-Containing) (Cytosol), EC 1.4.3.21, 1.4.3.4, 1.4.9.2, 1.4.99.4
   H2O + O2 + Tyramine -> (4-hydroxyphenyl)acetaldehyde + Hydrogen peroxide + Ammonium  (cytosol)
   Genes: 511145.12.peg.1449